De Novo Triacylglycerol Biosynthesis TG(i-22:0/12:0/22:0) (SMP0041619, PW042523)

Organism: Homo sapiens
Category: Metabolic

Description
A triglyceride (TG, triacylglycerol, TAG, or triacylglyceride) is an ester derived from glycerol and three fatty acids. Triglycerides are the main constituents of body fat in humans and other animals, as well as vegetable fat. They are also present in the blood to enable the bidirectional transference of adipose fat and blood glucose from the liver, and are a major component of human skin oils. (Wikipedia) De novo biosynthesis of triglycerides is also known as the phosphatidic acid pathway, and it is mainly associated with the liver and adipose tissue. All membrane-localized enzymes are coloured dark green in the image. First, dihydroxyacetone phosphate (or glycerone phosphate) from glycolysis is used by the cytosolic enzyme glycerol-3-phosphate dehydrogenase [NAD(+)] to synthesize sn-glycerol 3-phosphate. Second, the mitochondrial outer membrane enzyme glycerol-3-phosphate acyltransferase esterifies an acyl-group to the sn-1 position of sn-glycerol 3-phosphate to form 1-acyl-sn-glycerol 3-phosphate (lysophosphatidic acid or LPA). The next three steps are localized to the endoplasmic reticulum membrane. The enzyme 1-acyl-sn-glycerol-3-phosphate acyltransferase converts LPA into phosphatidic acid (1,2-diacyl-sn-glycerol 3-phosphate) by esterifying an acyl-group to the sn-2 position of the glycerol backbone. Next, magnesium-dependent phosphatidate phosphatase catalyzes the conversion of phosphatidic acid into diacylglycerol. Last, the enzyme diacylglycerol O-acyltransferase synthesizes triacylglycerol from diacylglycerol and a fatty acyl-CoA.

Proteins
Glycerol-3-phosphate acyltransferase 1, mitochondrial (GPAM, Q9HCL2); Glycerol-3-phosphate dehydrogenase [NAD(+)], cytoplasmic (GPD1, P21695); 1-acyl-sn-glycerol-3-phosphate acyltransferase alpha (AGPAT1, Q99943); Diacylglycerol O-acyltransferase 1 (DGAT1, O75907); Phosphatidate phosphatase LPIN1 (LPIN1, Q14693)

Metabolites
Coenzyme A; DG(i-22:0/12:0/0:0); Dihydroxyacetone phosphate; Docosanoyl-CoA; Glycerol 3-phosphate; Hydrogen Ion; Isodocosanoyl-CoA; LPA(i-22:0/0:0); Lauroyl-CoA; NAD; NADH; PA(i-22:0/12:0); Phosphate; TG(i-22:0/12:0/22:0); Water

Reactions and transport
1. NADH + Dihydroxyacetone phosphate + Hydrogen Ion => NAD + Glycerol 3-phosphate; enzyme: Glycerol-3-phosphate dehydrogenase [NAD(+)], cytoplasmic (GPD1)
2. Isodocosanoyl-CoA + Glycerol 3-phosphate => Coenzyme A + LPA(i-22:0/0:0); enzyme: Glycerol-3-phosphate acyltransferase 1, mitochondrial (GPAM)
3. LPA(i-22:0/0:0) + Lauroyl-CoA => Coenzyme A + PA(i-22:0/12:0); enzyme: 1-acyl-sn-glycerol-3-phosphate acyltransferase alpha (AGPAT1)
4. Water + PA(i-22:0/12:0) => DG(i-22:0/12:0/0:0) + Phosphate; enzyme: Phosphatidate phosphatase LPIN1 (LPIN1)
5. Docosanoyl-CoA + DG(i-22:0/12:0/0:0) => Coenzyme A + TG(i-22:0/12:0/22:0); enzyme: Diacylglycerol O-acyltransferase 1 (DGAT1)

Linked pathways
Glycolysis via Dihydroxyacetone phosphate

References
PMID 18238778, PMID 21873652, PMID 16214399, PMID 8944226, PMID 24549054, PMID 7772607, PMID 14702039, PMID 17974005